# De Novo Triacylglycerol Biosynthesis TG(10:0/i-16:0/12:0) (SMP0158896)

Organism: Bos taurus
Category: Metabolite Pathway / Metabolic
Propagated by homology from SMP0032178

## Description
A triglyceride (TG, triacylglycerol, TAG, or triacylglyceride) is an ester derived from glycerol and three fatty acids. Triglycerides are the main constituents of body fat in humans and other animals, as well as vegetable fat. They are also present in the blood to enable the bidirectional transference of adipose fat and blood glucose from the liver, and are a major component of human skin oils. (Wikipedia) De novo biosynthesis of triglycerides is also known as the phosphatidic acid pathway, and it is mainly associated with the liver and adipose tissue. All membrane-localized enzymes are coloured dark green in the image. First, dihydroxyacetone phosphate (or glycerone phosphate) from glycolysis is used by the cytosolic enzyme glycerol-3-phosphate dehydrogenase [NAD(+)] to synthesize sn-glycerol 3-phosphate. Second, the mitochondrial outer membrane enzyme glycerol-3-phosphate acyltransferase esterifies an acyl-group to the sn-1 position of sn-glycerol 3-phosphate to form 1-acyl-sn-glycerol 3-phosphate (lysophosphatidic acid or LPA). The next three steps are localized to the endoplasmic reticulum membrane. The enzyme 1-acyl-sn-glycerol-3-phosphate acyltransferase converts LPA into phosphatidic acid (1,2-diacyl-sn-glycerol 3-phosphate) by esterifying an acyl-group to the sn-2 position of the glycerol backbone. Next, magnesium-dependent phosphatidate phosphatase catalyzes the conversion of phosphatidic acid into diacylglycerol. Last, the enzyme diacylglycerol O-acyltransferase synthesizes triacylglycerol from diacylglycerol and a fatty acyl-CoA.

## Proteins
Glycerol-3-phosphate dehydrogenase [NAD(+)], cytoplasmic (GPD1, Q5EA88)

## Metabolites
Coenzyme A; Decanoyl-CoA; DG(10:0/i-16:0/0:0); Dihydroxyacetone phosphate; Glycerol 3-phosphate; Hydrogen Ion; Isohexadecanoyl-CoA; Lauroyl-CoA; LysoPA(10:0/0:0); NAD; NADH; PA(10:0/i-16:0); Phosphate; TG(10:0/i-16:0/12:0); Water

## Reactions among these elements
1. Dihydroxyacetone phosphate + NADH => Glycerol 3-phosphate + NAD; enzyme: Glycerol-3-phosphate dehydrogenase [NAD(+)], cytoplasmic (GPD1)
2. Decanoyl-CoA + Glycerol 3-phosphate => Coenzyme A + LysoPA(10:0/0:0); enzyme: Glycerol-3-phosphate acyltransferase (GNPAT), glycerol-3-phosphate acyltransferase
3. LysoPA(10:0/0:0) + Isohexadecanoyl-CoA => Coenzyme A + PA(10:0/i-16:0); enzyme: 1-Acyl-sn-glycerol-3-phosphate acyltransferase (AGPAT1)
4. PA(10:0/i-16:0) + Water => DG(10:0/i-16:0/0:0) + Phosphate; enzyme: Phosphatidate phosphatase
5. DG(10:0/i-16:0/0:0) + Lauroyl-CoA => TG(10:0/i-16:0/12:0) + Coenzyme A; enzyme: Diacylglycerol O-acyltransferase

## References
PMID 16305752, PMID 16276094, PMID 11860120, PMID 19393038, PMID 11827942, PMID 12077321